PJ (cumbof/muODE): (S)-propane-1,2-diol degradation
Organism: an organism or community that the file does not name
6 reactions and 6 genes.

1. ATP:acetate phosphotransferase (rxn00225_c0), EC 2.7.2.1
   ATP + Acetate <=> ADP + Acetylphosphate  (cytosol)
   Genes: CP102285_1_2866 or CP102285_1_3835
   KEGG R00315; MetaNetX MNXR95269

2. propanoyl-CoA:phosphate propanoyltransferase (rxn00670_c0), EC 2.3.1.222
   Phosphate + Propionyl-CoA <=> CoA + Propionyl phosphate  (cytosol)
   Genes: CP102285_1_2867
   KEGG R00921; MetaNetX MNXR102416

3. ATP:propanoate phosphotransferase (rxn00985_c0), EC 2.7.2.15, 2.7.2.1
   ATP + Propionate <=> ADP + Propionyl phosphate  (cytosol)
   Genes: CP102285_1_2866 or CP102285_1_3835
   KEGG R01353; MetaNetX MNXR106946

4. Glycerol:NAD+ oxidoreductase (rxn00763_c0), EC 1.1.1.21
   NAD + Glycerol <=> H+ + NADH + D-Glyceraldehyde  (cytosol)
   Genes: CP102285_1_1551 or CP102285_1_1640 or CP102285_1_1700
   KEGG R01036; MetaNetX MNXR95709

5. ATP:butanoate 1-phosphotransferase (rxn01236_c0), EC 2.7.2.7, 2.7.2.1, 2.7.2.15, 2.7.2.14
   ATP + Butyrate <=> ADP + Butanoylphosphate  (cytosol)
   KEGG R01688; MetaNetX MNXR107122

6. ATP:branched-chain-fatty-acid 1-phosphotransferase (rxn02812_c0), EC 2.7.2.7, 2.7.2.1, 2.7.2.15, 2.7.2.14
   H+ + ATP + Isobutyrate <=> ADP + 2-Methylpropionyl phosphate  (cytosol)
   KEGG R04002; MetaNetX MNXR108581

Genes: CP102285_1_2866, CP102285_1_3835, CP102285_1_2867, CP102285_1_1551, CP102285_1_1640, CP102285_1_1700